One subsystem of KBase model GCF_000179915.2, a genome-scale metabolic model of Terriglobus saanensis SP1PR4: 15 reactions and 16 genes.
The model file names no subsystems; reactions are grouped by the subsystem or pathway that their identifiers have in BiGG, VMH, KEGG or MetaCyc, so a group may be only a fragment of its pathway.

1. Na+/glutamate symport
   L-Glutamate [extracellular space] + Na+ [extracellular space] ⇌ L-Glutamate [cytosol] + Na+ [cytosol]
   Genes: ACIPR4_RS05735

2. L-arabinose transport via proton symport
   H+ [extracellular space] + L-Arabinose [extracellular space] ⇌ H+ [cytosol] + L-Arabinose [cytosol]
   Genes: ACIPR4_RS21165

3. arginine/ornithine antiporter
   L-Arginine [extracellular space] + Ornithine [cytosol] ⇌ L-Arginine [cytosol] + Ornithine [extracellular space]
   Genes: ACIPR4_RS15525 and ACIPR4_RS11350

4. choline transport via ABC system
   H2O [cytosol] + ATP [cytosol] + Choline [extracellular space] → ADP [cytosol] + Phosphate [cytosol] + H+ [cytosol] + Choline [cytosol]
   Genes: ACIPR4_RS06775

5. Pantothenate sodium symporter
   PAN [extracellular space] + Na+ [extracellular space] ⇌ PAN [cytosol] + Na+ [cytosol]
   Genes: ACIPR4_RS15760 and ACIPR4_RS21145

6. D-xylose transport in via proton symport
   H+ [extracellular space] + Xylose [extracellular space] ⇌ H+ [cytosol] + Xylose [cytosol]
   Genes: ACIPR4_RS21165 or ACIPR4_RS02355

7. D-glucuronate transport via proton symport, reversible, EC 2.A.1.14.-
   H+ [extracellular space] + Glucuronate [extracellular space] ⇌ H+ [cytosol] + Glucuronate [cytosol]
   Genes: ACIPR4_RS13580 and ACIPR4_RS06660

8. D-galacturonate transport via proton symport, reversible, EC 2.A.1.14.-
   H+ [extracellular space] + D-Galacturonate [extracellular space] ⇌ H+ [cytosol] + D-Galacturonate [cytosol]
   Genes: ACIPR4_RS13580 and ACIPR4_RS06660

9. D-galactose transport in via proton symport
   H+ [extracellular space] + Galactose [extracellular space] ⇌ H+ [cytosol] + Galactose [cytosol]
   Genes: ACIPR4_RS21165

10. Glycine betaine transport via ABC system, EC 3.A.1.12.-
   H2O [cytosol] + ATP [cytosol] + BET [extracellular space] → ADP [cytosol] + Phosphate [cytosol] + H+ [cytosol] + BET [cytosol]
   Genes: ACIPR4_RS06770 or ACIPR4_RS06780

11. nonpolar-amino-acid-transporting ATPase, EC 3.6.3.22
   H2O [cytosol] + ATP [cytosol] + L-Proline [extracellular space] → ADP [cytosol] + Phosphate [cytosol] + H+ [cytosol] + L-Proline [cytosol]
   Genes: ACIPR4_RS06770 or ACIPR4_RS06780

12. manganese transport in via proton symport, EC 2.A.55.-.-
   Mn2+ [extracellular space] + H+ [extracellular space] → Mn2+ [cytosol] + H+ [cytosol]
   Genes: ACIPR4_RS19015 and ACIPR4_RS12815

13. Carnitine-ABC transport
   H2O [cytosol] + ATP [cytosol] + Carnitine [extracellular space] → ADP [cytosol] + Phosphate [cytosol] + H+ [cytosol] + Carnitine [cytosol]
   Genes: ACIPR4_RS06775

14. L-rhamnose transport via proton symport
   H+ [extracellular space] + L-Rhamnose [extracellular space] ⇌ H+ [cytosol] + L-Rhamnose [cytosol]
   Genes: ACIPR4_RS07295 and ACIPR4_RS11240

15. D-glucose transport via PEP:Pyr PTS
   D-Glucose [extracellular space] + Phosphoenolpyruvate [cytosol] → Pyruvate [cytosol] + D-glucose-6-phosphate [cytosol]

Genes: ACIPR4_RS05735, ACIPR4_RS21165, ACIPR4_RS15525, ACIPR4_RS11350, ACIPR4_RS06775, ACIPR4_RS15760, ACIPR4_RS21145, ACIPR4_RS02355, ACIPR4_RS13580, ACIPR4_RS06660, ACIPR4_RS06770, ACIPR4_RS06780, ACIPR4_RS19015, ACIPR4_RS12815, ACIPR4_RS07295, ACIPR4_RS11240

Subsystem: Transport, Inner Membrane